One subsystem of Path2Models BMID000000140694, a genome-scale metabolic model of Gemmatimonas aurantiaca (strain T-27 / DSM 14586 / JCM 11422 / NBRC 100505): 33 reactions and 52 genes.
The model assigns no subsystems; reactions are grouped by the KEGG pathway of their KEGG reaction, so a group may be only a fragment of its pathway. Arrows are two-way because the pipeline did not curate directions.

- H2O + cis-aconitate(3-) <-> isocitrate(3-) in the intracellular. isocitrate hydro-lyase (cis-aconitate-forming) (EC 4.2.1.3), encoded by GAU_2620.
- H2O + cis-aconitate(3-) <-> citrate in the intracellular. citrate hydro-lyase (cis-aconitate-forming) (EC 4.2.1.3, 4.2.1.4), encoded by GAU_2620 or MetaCyc_GI3W_2671_MONOMER.
- H2O + acetyl-CoA(4-) + oxaloacetate <-> H(+) + CoA + citrate in the intracellular. acetyl-CoA:oxaloacetate C-acetyltransferase (thioester-hydrolysing) (EC 2.3.3.1, 2.3.3.3, 4.1.3.7), encoded by GAU_0571 or MetaCyc_GI3W_573_MONOMER.
- CoA + acetoacetyl-CoA(4-) <-> 2 acetyl-CoA(4-) in the intracellular. Acetyl-CoA:acetyl-CoA C-acetyltransferase (EC 2.3.1.16, 2.3.1.9), encoded by GAU_1289 or GAU_3244.
- H2O + acetyl-CoA(4-) + glyoxylate <-> H(+) + CoA + (S)-malate in the intracellular. acetyl-CoA:glyoxylate C-acetyltransferase (thioester-hydrolysing, carboxymethyl-forming) (EC 2.3.3.9, 4.1.3.2), no gene assigned.
- H(+) + NADH(2-) + oxaloacetate <-> NAD(+) + (S)-malate in the intracellular. (S)-malate:NAD+ oxidoreductase (EC 1.1.1.299, 1.1.1.37, 1.1.1.38), encoded by GAU_1670 or MetaCyc_GI3W_1699_MONOMER.
- CoA + ATP + (S)-malate <-> (S)-malyl-CoA + ADP + phosphate in the intracellular. (S)-Malate:CoA ligase (ADP-forming) (EC 6.2.1.9), encoded by MetaCyc_GI3W_1675_MONOMER.
- acetyl-CoA(4-) + glyoxylate <-> (S)-malyl-CoA in the intracellular. (3S)-3-carboxy-3-hydroxypropanoyl-CoA glyoxylate-lyase (acetyl-CoA-forming) (EC 4.1.3.24), no gene assigned.
- H(+) + NADH(2-) + 3-hydroxypyruvate <-> D-glycerate + NAD(+) in the intracellular. D-Glycerate:NAD+ 2-oxidoreductase (EC 1.1.1.26, 1.1.1.29, 1.1.1.79, 1.1.1.81), encoded by GAU_2625.
- H(+) + 3-hydroxypyruvate + NADPH <-> D-glycerate + NADP(+) in the intracellular. D-Glycerate:NADP+ 2-oxidoreductase (EC 1.1.1.79, 1.1.1.81, 1.1.1.92), encoded by GAU_2625 or MetaCyc_GI3W_2676_MONOMER.
- H(+) + 2-hydroxy-3-oxopropanoate + NADPH <-> D-glycerate + NADP(+) in the intracellular. (R)-Glycerate:NADP+ oxidoreductase (EC 1.1.1.60), encoded by MetaCyc_GI3W_3241_MONOMER.
- H(+) + 3-phospho-D-glycerate + ADP <-> D-glycerate + ATP in the intracellular. ATP:(R)-glycerate 3-phosphotransferase (EC 2.7.1.31), encoded by MetaCyc_GI3W_2676_MONOMER.
- H(+) + NADPH + glyoxylate <-> glycolate + NADP(+) in the intracellular. glycolate:NADP+ oxidoreductase (EC 1.1.1.26, 1.1.1.79), encoded by GAU_0248 or GAU_0598 or GAU_0599 or GAU_0600.
- hydrogen peroxide + glyoxylate <-> glycolate + dioxygen in the intracellular. Glycolate:oxygen 2-oxidoreductase (EC 1.1.3.-, 1.1.3.15), encoded by GAU_0248 or GAU_0598 or GAU_0599 or GAU_0600.
- H(+) + NADH(2-) + glyoxylate <-> glycolate + NAD(+) in the intracellular. Glycolate:NAD+ oxidoreductase (EC 1.1.1.26, 1.1.1.29, 1.1.1.79), encoded by GAU_0248 or GAU_0598 or GAU_0599 or GAU_0600.
- AH2 + glyoxylate <-> glycolate + an oxidized electron acceptor in the intracellular. glycolate:acceptor 2-oxidoreductase (EC 1.1.99.14), encoded by GAU_0248 or GAU_0598 or GAU_0599 or GAU_0600 or MetaCyc_GI3W_600_MONOMER or MetaCyc_GI3W_601_MONOMER or MetaCyc_GI3W_602_MONOMER.
- H2O + 2-phosphonatoglycolate(3-) <-> glycolate + phosphate in the intracellular. 2-Phosphoglycolate phosphohydrolase (EC 3.1.3.18), encoded by MetaCyc_GI3W_2775_MONOMER.
- formate + NAD(+) <-> NADH(2-) + CO(2) in the intracellular. Formate:NAD+ oxidoreductase (EC 1.2.1.2), encoded by GAU_2383 or GAU_2384 or GAU_2385 or GAU_2387 or MetaCyc_GI3W_2434_MONOMER or MetaCyc_GI3W_2435_MONOMER or MetaCyc_GI3W_2436_MONOMER or MetaCyc_GI3W_2438_MONOMER.
- glycine + (6S)-5,6,7,8-tetrahydrofolate + NAD(+) <-> NADH(2-) + CO(2) + NH4(+) + (6R)-5,10-methylenetetrahydrofolate in the intracellular. glycine synthase (EC 1.4.4.2, 1.8.1.4, 2.1.2.10), encoded by GAU_0764 or GAU_2499 or MetaCyc_GI3W_771_MONOMER.
- (6R)-5,10-methylenetetrahydrofolate + H2O + glycine <-> L-serine + (6S)-5,6,7,8-tetrahydrofolate in the intracellular. 5,10-Methylenetetrahydrofolate:glycine hydroxymethyltransferase (EC 2.1.2.1), encoded by GAU_1295 or GAU_2499 or MetaCyc_GI3W_1311_MONOMER.
- L-serine + glyoxylate <-> glycine + 3-hydroxypyruvate in the intracellular. L-Serine:glyoxylate aminotransferase (EC 2.6.1.45), encoded by GAU_3795 or GAU_1295 or MetaCyc_GI3W_3848_MONOMER.
- 2-oxoglutarate + glycine <-> glyoxylate + L-glutamate in the intracellular. Glycine:2-oxoglutarate aminotransferase (EC 2.6.1.4, 2.6.1.44), encoded by GAU_3795.
- H(+) + L-glutamine zwitterion + ADP + phosphate <-> NH4(+) + ATP + L-glutamate in the intracellular. L-Glutamate:ammonia ligase (ADP-forming) (EC 6.3.1.2), encoded by GAU_0202 or GAU_0244 or MetaCyc_GI3W_203_MONOMER or MetaCyc_GI3W_245_MONOMER.
- 3-hydroxypyruvate <-> 2-hydroxy-3-oxopropanoate in the intracellular. hydroxypyruvate aldose-ketose-isomerase (EC 5.3.1.22), encoded by GAU_2100.
- H2O + 10-formyltetrahydrofolate(2-) <-> H(+) + formate + (6S)-5,6,7,8-tetrahydrofolate in the intracellular. 10-Formyltetrahydrofolate amidohydrolase (EC 3.5.1.10), no gene assigned.
- H(+) + L-kynurenine zwitterion + formate <-> N-formyl-L-kynurenine zwitterion + H2O in the intracellular. N-Formyl-L-kynurenine amidohydrolase (EC 3.5.1.9), encoded by GAU_1134.
- H(+) + NADH(2-) + 2-hydroxy-3-oxosuccinate(2-) <-> (2R,3S)-tartrate + NAD(+) in the intracellular. meso-tartrate:NAD+ oxidoreductase (EC 1.1.1.93, 1.3.1.7), encoded by GAU_3552.
- H(+) + NADH(2-) + 2-hydroxy-3-oxosuccinate(2-) <-> NAD(+) + L-tartrate in the intracellular. R06180 (EC 1.1.1.93), encoded by GAU_3552.
- 2 H(+) + 3-phospho-D-glycerate + 2-phosphonatoglycolate(3-) <-> D-ribulose 1,5-bisphosphate(4-) + dioxygen in the intracellular. D-Ribulose 1,5-bisphosphate oxygenase (EC 4.1.1.-, 4.1.1.39), encoded by GAU_1240 or GAU_2194 or GAU_3195.
- 2 H2O + dioxygen <-> 2 hydrogen peroxide in the intracellular. hydrogen-peroxide:hydrogen-peroxide oxidoreductase (EC 1.11.1.21, 1.11.1.6), encoded by MetaCyc_GI3W_3372_MONOMER.
- succinyl-CoA(5-) <-> (R)-methylmalonyl-CoA(5-) in the intracellular. (R)-Methylmalonyl-CoA CoA-carbonylmutase (EC 5.4.99.2), encoded by GAU_1457 or GAU_1708 or GAU_2108.
- H(+) + (S)-methylmalonyl-CoA(5-) + ADP + phosphate <-> ATP + bicarbonate + propionyl-CoA(4-) in the intracellular. Propanoyl-CoA:carbon-dioxide ligase (ADP-forming) (EC 6.4.1.3), encoded by GAU_1783.
- H2O + crotonoyl-CoA(4-) <-> (R)-3-hydroxybutanoyl-CoA(4-) in the intracellular. (3R)-3-Hydroxybutanoyl-CoA hydro-lyase (EC 1.1.1.36, 4.2.1.55), encoded by GAU_0816 or MetaCyc_GI3W_824_MONOMER.

Subsystem: Glyoxylate and dicarboxylate metabolism